A KEGG organism pathway
Organism: Bartonella sp. JB15 (Prokaryotes > Bacteria > Alphaproteobacteria > Bartonella)
Genes are placed on KEGG's reference pathway by orthology. The organism may not use every step.

Reaction sequence 1 (genes listed for only part of it):
1. L-Methionine => S-Adenosyl-L-methionine. Orthophosphate + Diphosphate + S-Adenosyl-L-methionine <=> ATP + L-Methionine + H2O (R00177, EC 2.5.1.6). Catalysed by S-adenosylmethionine synthetase: BJB15x_000330.
2. S-Adenosyl-L-methionine => S-Adenosyl-L-homocysteine. Reaction R04858. No gene is listed for this step.
3. S-Adenosyl-L-homocysteine => L-Homocysteine. S-Adenosyl-L-homocysteine + H2O <=> Adenosine + L-Homocysteine (R00192, EC 3.13.2.1). Catalysed by adenosylhomocysteinase: BJB15x_012550.
4. L-Serine + L-Homocysteine => L-Cystathionine. Reaction R01290. No gene is listed for this step.

Further reactions:
5'-Methylthioadenosine => S-Methyl-5-thio-D-ribose 1-phosphate. 5'-Methylthioadenosine + Orthophosphate <=> Adenine + S-Methyl-5-thio-D-ribose 1-phosphate (R01402, EC 2.4.2.28). Catalysed by purine-nucleoside/S-methyl-5'-thioadenosine phosphorylase / adenosine deaminase: BJB15x_001870.
L-Aspartate => 4-Phospho-L-aspartate. ATP + L-Aspartate <=> ADP + 4-Phospho-L-aspartate (R00480, EC 2.7.2.4). Catalysed by aspartate kinase: BJB15x_009150.
4-Phospho-L-aspartate => L-Aspartate 4-semialdehyde. L-Aspartate 4-semialdehyde + Orthophosphate + NADP+ <=> 4-Phospho-L-aspartate + NADPH + H+ (R02291, EC 1.2.1.11). Catalysed by aspartate-semialdehyde dehydrogenase: BJB15x_003540.
2-Oxobutanoate <=> (S)-2-Aminobutanoate. (S)-2-Aminobutanoate + 2-Oxoglutarate <=> 2-Oxobutanoate + L-Glutamate (R10991, EC 2.6.1.42). Catalysed by branched-chain amino acid aminotransferase: BJB15x_005110.
(S)-2-Aminobutanoate => gamma-L-Glutamyl-L-2-aminobutyrate. ATP + L-Glutamate + (S)-2-Aminobutanoate <=> ADP + Orthophosphate + gamma-L-Glutamyl-L-2-aminobutyrate (R10993, EC 6.3.2.2). Catalysed by glutamate---cysteine ligase: BJB15x_001140.
3-Sulfino-L-alanine => 3-Sulfinylpyruvate. 3-Sulfino-L-alanine + 2-Oxoglutarate <=> 3-Sulfinylpyruvate + L-Glutamate (R02619, EC 2.6.1.1). Catalysed by aspartate aminotransferase: BJB15x_002050.
L-Cysteine <=> Mercaptopyruvate. L-Cysteine + 2-Oxoglutarate <=> Mercaptopyruvate + Glutamate (R00896, EC 2.6.1.1). Catalysed by aspartate aminotransferase: BJB15x_002050.
L-Cysteate <=> 3-Sulfopyruvate. L-Cysteate + 2-Oxoglutarate <=> 3-Sulfopyruvate + L-Glutamate (R02433, EC 2.6.1.1). Catalysed by aspartate aminotransferase: BJB15x_002050.
L-Serine => Dehydroalanine. L-Serine <=> Dehydroalanine + H2O (R00590, EC 4.3.1.17). Catalysed by L-serine dehydratase: BJB15x_007430.
(2R)-3-Sulfolactate <=> 3-Sulfopyruvate. (2R)-3-Sulfolactate + NAD+ <=> 3-Sulfopyruvate + NADH + H+ (R07136, EC 1.1.1.37). Catalysed by malate dehydrogenase: BJB15x_012120.

The pathway described above: Cysteine and methionine metabolism - Bartonella sp. JB15
KEGG pathway bart00270
Class: Metabolism > Amino acid metabolism
